Chemical_SBO_model_complete_after_complete_adding_reactions (manuelgloeckler/ncmw): Oxidative Phosphorylation
Organism: an organism or community that the file does not name
36 reactions and 33 genes.
The model file names no subsystems; reactions are grouped by the subsystem or pathway that their identifiers have in BiGG, VMH, KEGG or MetaCyc, so a group may be only a fragment of its pathway.

1. ATP synthase (four protons for one ATP) (periplasm), EC 3.6.3.14
   ADP [cytosol] + Phosphate [cytosol] + 4 H+ [periplasm] -> ATP [cytosol] + 3 H+ [cytosol] + H2O [cytosol]
   Genes: (G_NP_438639_1 and NP_438644.1 and NP_438645.1) or (G_NP_438638_1 and NP_438639.1 and NP_438640.1 and NP_438641.1 and NP_438642.1 and NP_438645.1) or (G_NP_438638_1 and NP_438639.1 and NP_438640.1 and NP_438641.1 and NP_438642.1 and NP_438643.1 and NP_438645.1)

2. Cytochrome oxidase bd (ubiquinol-8: 2 protons)
   2 H+ [cytosol] + 0.5 O2 [cytosol] + Ubiquinol-8 [cytosol] -> H2O [cytosol] + Ubiquinone-8 [cytosol] + 2 H+ [extracellular space]
   Genes: G_NP_439231_1 and NP_439232.1

3. Cytochrome oxidase bd (ubiquinol-8: 2 protons) (periplasm)
   2 H+ [cytosol] + 0.5 O2 [cytosol] + Ubiquinol-8 [cytosol] -> H2O [cytosol] + Ubiquinone-8 [cytosol] + 2 H+ [periplasm]
   Genes: G_NP_439231_1 or (G_NP_439231_1 and NP_439232.1)

4. Formate dehydrogenase (quinone-8: 2 protons), EC 1.2.2.1
   Formate [cytosol] + 3 H+ [cytosol] + Ubiquinone-8 [cytosol] -> CO2 [cytosol] + Ubiquinol-8 [cytosol] + 2 H+ [extracellular space]
   Genes: G_NP_438180_1 and NP_438181.1

5. Formate dehydrogenase (quinone-8) (periplasm)
   2 H+ [cytosol] + Ubiquinone-8 [cytosol] + Formate [periplasm] -> Ubiquinol-8 [cytosol] + CO2 [periplasm] + H+ [periplasm]
   Genes: G_NP_438180_1 or NP_438181.1 or (G_NP_438180_1 and NP_438181.1)

6. Formate dehydrogenase (quinone-8) (periplasm), EC 1.2.2.1
   2 H+ [cytosol] + Ubiquinone-8 [cytosol] + Formate [periplasm] -> CO2 [cytosol] + Ubiquinol-8 [cytosol] + H+ [periplasm]
   Genes: G_NP_438180_1 and NP_438181.1

7. Fumarate reductase
   Fumarate + Ubiquinol-8 -> Ubiquinone-8 + Succinate  (cytosol)
   Genes: G_NP_438992_1 and NP_438993.2 and NP_438994.1 and NP_438995.1

8. Glycerol-3-phosphate dehydrogenase (ubiquinone-8)
   Glycerol 3-phosphate + Ubiquinone-8 -> Dihydroxyacetone phosphate + Ubiquinol-8  (cytosol)
   Genes: (G_NP_438843_1 and NP_438844.1) or (G_NP_438843_1 and NP_438845.1) or (G_NP_438843_1 and NP_438844.1 and NP_438845.1)

9. D-lactate dehydrogenase
   D-Lactate + Ubiquinone-8 -> Pyruvate + Ubiquinol-8  (cytosol)
   Genes: NP_439791.1

10. L-Lactate dehydrogenase (ubiquinone), EC 1.1.2.3
   L-Lactate + Ubiquinone-8 -> Pyruvate + Ubiquinol-8  (cytosol)
   Genes: NP_439882.1

11. NADH dehydrogenase (ubiquinone-8 )
   H+ + NADH + Ubiquinone-8 -> NAD+ + Ubiquinol-8  (cytosol)
   Genes: NP_438906.1

12. NADPH Quinone Reductase (Ubiquinone-8)
   H+ + NADPH + Ubiquinone-8 -> NADP+ + Ubiquinol-8  (cytosol)
   Genes: NP_438808.2

13. NAD transhydrogenase, EC 1.6.1.3
   NAD+ + NADPH -> NADH + NADP+  (cytosol)
   Genes: G_NP_439513_1 and NP_439514.1

14. NAD(P) transhydrogenase, EC 1.6.1.1
   NADH [cytosol] + NADP+ [cytosol] + 2 H+ [extracellular space] -> 2 H+ [cytosol] + NAD+ [cytosol] + NADPH [cytosol]
   Genes: G_NP_439513_1 and NP_439514.1

15. NAD(P) transhydrogenase (periplasm), EC 1.6.1.1
   NADH [cytosol] + NADP+ [cytosol] + 2 H+ [periplasm] -> 2 H+ [cytosol] + NAD+ [cytosol] + NADPH [cytosol]
   Genes: G_NP_439513_1 and NP_439514.1

16. Thioredoxin reductase (NADPH), EC 1.8.1.9
   H+ + NADPH + Oxidized thioredoxin -> NADP+ + Reduced thioredoxin  (cytosol)
   Genes: G_NP_439316_1 or NP_439317.2 or (G_NP_438257_1 and NP_439316.1) or (G_NP_439316_1 and NP_439317.2)

17. Cytochrome oxidase bd (menaquinol-8: 2 protons) (periplasm)
   2 H+ [cytosol] + Menaquinol 8 [cytosol] + 0.5 O2 [cytosol] -> H2O [cytosol] + Menaquinone 8 [cytosol] + 2 H+ [periplasm]
   Genes: G_NP_438822_1 or (G_NP_439231_1 and NP_439232.1)

18. Formate Dehydrogenase (menaquinone-8: 2 protons), EC 1.2.2.1
   Formate [cytosol] + 3 H+ [cytosol] + Menaquinone 8 [cytosol] -> CO2 [cytosol] + Menaquinol 8 [cytosol] + 2 H+ [extracellular space]
   Genes: G_NP_438180_1 and NP_438181.1

19. Dimethyl sulfoxide reductase (Menaquinol 8)
   Menaquinol 8 [cytosol] + Dimethyl sulfoxide [extracellular space] -> Menaquinone 8 [cytosol] + Dimethyl sulfide [extracellular space] + H2O [extracellular space]
   Genes: G_NP_438803_1 and NP_438804.2

20. Formate Dehydrogenase (menaquinone-8) (periplasm)
   2 H+ [cytosol] + Menaquinone 8 [cytosol] + Formate [periplasm] -> Menaquinol 8 [cytosol] + CO2 [periplasm] + H+ [periplasm]
   Genes: G_NP_438180_1 or (G_NP_438180_1 and NP_438181.1)

21. Dimethyl sulfoxide reductase (Menaquinol 8) (periplasm)
   Menaquinol 8 [cytosol] + Dimethyl sulfoxide [periplasm] -> Menaquinone 8 [cytosol] + Dimethyl sulfide [periplasm] + H2O [periplasm]
   Genes: G_NP_438803_1 or NP_438804.2 or (G_NP_438803_1 and NP_438804.2)

22. Formate Dehydrogenase (menaquinone-8) (periplasm), EC 1.2.2.1
   2 H+ [cytosol] + Menaquinone 8 [cytosol] + Formate [periplasm] -> CO2 [cytosol] + Menaquinol 8 [cytosol] + H+ [periplasm]
   Genes: G_NP_438180_1 and NP_438181.1

23. Tetrathionate Dehydrogenase menaquinone 8  periplasm
   Menaquinol 8 [cytosol] + Tetrathionate [periplasm] -> Menaquinone 8 [cytosol] + 2 H+ [periplasm] + 2 Thiosulfate [periplasm]

24. Glycerol-3-phosphate dehydrogenase (menaquinone-8)
   Glycerol 3-phosphate + Menaquinone 8 -> Dihydroxyacetone phosphate + Menaquinol 8  (cytosol)
   Genes: (G_NP_438843_1 and NP_438844.1) or (G_NP_438843_1 and NP_438845.1) or (G_NP_438843_1 and NP_438844.1 and NP_438845.1)

25. Trimethylamine N-oxide reductase (menaquinol 8)
   Menaquinol 8 [cytosol] + H+ [extracellular space] + Trimethylamine N-oxide [extracellular space] -> Menaquinone 8 [cytosol] + H2O [extracellular space] + Trimethylamine [extracellular space]
   Genes: G_NP_438803_1 and NP_438804.2

26. L-Lactate dehydrogenase (menaquinone), EC 1.1.2.3
   L-Lactate + Menaquinone 8 -> Menaquinol 8 + Pyruvate  (cytosol)
   Genes: NP_439882.1

27. Trimethylamine N-oxide reductase (menaquinol 8) (periplasm)
   Menaquinol 8 [cytosol] + H+ [periplasm] + Trimethylamine N-oxide [periplasm] -> Menaquinone 8 [cytosol] + H2O [periplasm] + Trimethylamine [periplasm]
   Genes: G_NP_438803_1 or NP_438804.2 or (G_NP_438803_1 and NP_438804.2)

28. NADH dehydrogenase (menaquinone-8 & 0 protons)
   H+ + Menaquinone 8 + NADH -> Menaquinol 8 + NAD+  (cytosol)
   Genes: NP_438906.1

29. NADPH Quinone Reductase (Menaquinone-8)
   H+ + Menaquinone 8 + NADPH -> Menaquinol 8 + NADP+  (cytosol)
   Genes: NP_438808.2

30. Dimethyl sulfoxide reductase (Demethylmenaquinol 8)
   2-Demethylmenaquinol 8 [cytosol] + Dimethyl sulfoxide [extracellular space] -> 2-Demethylmenaquinone 8 [cytosol] + Dimethyl sulfide [extracellular space] + H2O [extracellular space]
   Genes: G_NP_438803_1 and NP_438804.2

31. Glycerol-3-phosphate dehydrogenase (demethylmenaquinone-8), EC 1.1.99.5
   2-Demethylmenaquinone 8 + Glycerol 3-phosphate -> 2-Demethylmenaquinol 8 + Dihydroxyacetone phosphate  (cytosol)
   Genes: (G_NP_438843_1 and NP_438844.1) or (G_NP_438843_1 and NP_438845.1) or (G_NP_438843_1 and NP_438844.1 and NP_438845.1)

32. Dimethyl sulfoxide reductase (Demethylmenaquinol 8) (periplasm)
   2-Demethylmenaquinol 8 [cytosol] + Dimethyl sulfoxide [periplasm] -> 2-Demethylmenaquinone 8 [cytosol] + Dimethyl sulfide [periplasm] + H2O [periplasm]
   Genes: G_NP_438803_1 or NP_438804.2 or (G_NP_438803_1 and NP_438804.2)

33. NADH dehydrogenase (demethylmenaquinone-8 & 0 protons)
   2-Demethylmenaquinone 8 + H+ + NADH -> 2-Demethylmenaquinol 8 + NAD+  (cytosol)
   Genes: NP_438906.1

34. Trimethylamine N-oxide reductase (demethylmenaquinol 8)
   2-Demethylmenaquinol 8 [cytosol] + H+ [extracellular space] + Trimethylamine N-oxide [extracellular space] -> 2-Demethylmenaquinone 8 [cytosol] + H2O [extracellular space] + Trimethylamine [extracellular space]
   Genes: G_NP_438803_1 and NP_438804.2

35. NADPH Quinone Reductase (2-Demethylmenaquinone-8)
   2-Demethylmenaquinone 8 + H+ + NADPH -> 2-Demethylmenaquinol 8 + NADP+  (cytosol)
   Genes: NP_438808.2

36. Trimethylamine N-oxide reductase (demethylmenaquinol 8) (periplasm)
   2-Demethylmenaquinol 8 [cytosol] + H+ [periplasm] + Trimethylamine N-oxide [periplasm] -> 2-Demethylmenaquinone 8 [cytosol] + H2O [periplasm] + Trimethylamine [periplasm]
   Genes: G_NP_438803_1 or NP_438804.2 or (G_NP_438803_1 and NP_438804.2)

Genes: G_NP_438639_1, NP_438644.1, NP_438645.1, G_NP_438638_1, NP_438639.1, NP_438640.1, NP_438641.1, NP_438642.1, NP_438643.1, G_NP_439231_1, NP_439232.1, G_NP_438822_1, G_NP_438803_1, NP_438804.2, G_NP_438180_1, NP_438181.1, G_NP_438992_1, NP_438993.2, NP_438994.1, NP_438995.1, G_NP_438843_1, NP_438844.1, NP_438845.1, NP_439791.1, NP_439882.1, NP_438906.1, NP_438808.2, G_NP_439513_1, NP_439514.1, G_NP_439316_1, NP_439317.2, G_NP_438257_1, NP_439316.1